Arnold2014_WT_Cntl_Loopless_Cyclic (HAHerrmann/FluxSamplingCol0Fum2): tricarboxylic acid cycle, glyoxylate cycle
Organism: Arabidopsis thaliana
4 reactions and 8 genes.

- NAD+ + Malate <-> NADH + H+, proton + Oxaloacetate in the mitochondrion. Mal dehydrogenase (EC 1.1.1.37), encoded by mMDH1 [AT1G53240] or MDH [AT3G47520] or mMDH2 [AT3G15020].
- Acetyl-Coenzyme A + Oxaloacetate + H2O, water -> H+, proton + Citrate + CoA in the mitochondrion. Cit synthase (EC 2.3.3.1), encoded by ATCS [AT2G44350] or CSY5 [AT3G60100].
- Citrate -> H2O, water + cis-Aconitate in the mitochondrion. Aconitase dehydration (EC 4.2.1.3), encoded by ACO1 [AT4G35830] or ACO3 [AT2G05710] or ACO2 [AT4G26970]. Closed in the default model.
- cis-Aconitate + H2O, water -> Isocitrate in the mitochondrion. Aconitase hydration (EC 4.2.1.3), encoded by ACO1 [AT4G35830] or ACO3 [AT2G05710] or ACO2 [AT4G26970].